Model Exported from COBRA Toolbox (hongzhonglu/yeast_GEM_multi_omics_analysis): Transport [c, er]
Organism: Saccharomyces cerevisiae S288C
27 reactions and 3 genes.

reaction | equation | compartment | EC | gene rule | PMID
r_1562: 1D-myo-inositol 1-phosphate transport | 1D-myo-inositol 1-phosphate (s_0127) <=> 1D-myo-inositol 1-phosphate (s_0126) | cytoplasm | - | - | -
r_1645: ADP transport | ADP (s_0394) <=> ADP (s_0395) | cytoplasm | - | - | -
r_1661: ATP transport | ATP (s_0434) <=> ATP (s_0435) | cytoplasm | - | - | -
r_1691: CO2 transport | carbon dioxide (s_0456) <=> carbon dioxide (s_0457) | cytoplasm | - | - | -
r_1698: coenzyme A transport | coenzyme A (s_0529) <=> coenzyme A (s_0530) | cytoplasm | - | - | -
r_1748: dolichol phosphate transport | dolichyl phosphate (s_0645) <=> dolichyl phosphate (s_0646) | cytoplasm | - | - | -
r_1754: ergosta-5,6,22,24,(28)-tetraen-3beta-ol transport | ergosta-5,7,22,24(28)-tetraen-3beta-ol (s_0662) <=> ergosta-5,7,22,24(28)-tetraen-3beta-ol (s_0663) | cytoplasm | - | - | -
r_1758: ergosterol transport | ergosterol (s_0667) <=> ergosterol (s_0666) | cytoplasm | - | - | -
r_1825: H+ diffusion | H+ (s_0794) <=> H+ (s_0795) | cytoplasm | - | - | -
r_1833: hexacosanoyl-CoA transport | hexacosanoyl-CoA (s_0816) <=> hexacosanoyl-CoA (s_0817) | cytoplasm | - | - | -
r_1932: mannan transport | mannan (s_1107) <=> mannan (s_1108) | cytoplasm | - | - | -
r_1963: NADP(+) transport | NADP(+) (s_1207) <=> NADP(+) (s_1208) | cytoplasm | - | - | -
r_1964: NADPH transport | NADPH (s_1212) <=> NADPH (s_1213) | cytoplasm | - | - | -
r_1977: O2 transport | oxygen (s_1275) <=> oxygen (s_1276) | cytoplasm | - | - | -
r_1995: palmitoyl-CoA transport | palmitoyl-CoA (s_1302) <=> palmitoyl-CoA (s_1303) | cytoplasm | - | - | -
r_2053: squalene transport | squalene (s_1447) <=> squalene (s_1448) | cytoplasm | - | - | -
r_2054: squalene-2,3-epoxide transport | (S)-2,3-epoxysqualene (s_0038) <=> (S)-2,3-epoxysqualene (s_0037) | cytoplasm | - | - | -
r_2063: tetracosanoyl-CoA transport | tetracosanoyl-CoA (s_1479) <=> tetracosanoyl-CoA (s_1480) | cytoplasm | - | - | -
r_2094: water diffusion | H2O (s_0803) <=> H2O (s_0804) | cytoplasm | - | AQY2 [YLL052C] or AQY1 [YPR192W] | -
r_4055: long-chain base transport | long-chain base backbone (s_3726) => long-chain base backbone (s_3727) | cytoplasm | - | - | -
r_4056: long-chain base phosphate transport | long-chain base phosphate backbone (s_3728) => long-chain base phosphate backbone (s_3729) | cytoplasm | - | - | -
r_4181: Manganese-transporting ATPase 1 (EC 3.6.3.-) | ATP + H2O + Mn(2+) <=> ADP + H+ + phosphate + Mn(2+) | cytoplasm | - | SPF1 [YEL031W] | -
r_4602: acetate transport | acetate (s_0362) <=> acetate (s_0363) | cytoplasm | - | - | -
r_4606: O-phosphoethanolamine transport | H+ (s_0794) + O-phosphoethanolamine (s_1239) <=> H+ (s_0795) + O-phosphoethanolamine (s_1240) | cytoplasm | - | - | -
r_4616: UMP transport | UMP (s_1545) <=> UMP (s_3781) | cytoplasm | - | - | -
r_4618: glutathione transport | glutathione (s_0750) <=> glutathione (s_3831) | cytoplasm | - | - | -
r_4627: UDP-D-glucose transport | UDP-D-glucose (s_1543) <=> UDP-D-glucose (s_4015) | cytoplasm | - | - | -